Exchange and demand reactions in Histophilus somni 2336
Subsystem of KBase model GCF_000019405.1, a genome-scale metabolic model of Histophilus somni 2336. It holds 101 reactions.

Boundary reactions, extracellular space, leaves the system: Gly-Gln; Menaquinone 8; Gly-Cys; L-Aspartate; D-Mannitol; L-methionine R-oxide; Acetoacetate; Gly-Met; Spermidine; gly-asp-L; N-Acetyl-D-glucosamine; CELB; Fumarate; Butyrate; Gly-Phe; Ornithine; Thyminose; Glycerol-3-phosphate; Thiamin; D-Methionine; Phenylpropanoate; Sorbitol; Hg2+; Sucrose; Maltose; 2-Demethylmenaquinol 8; Ala-His; Uracil; Ursin; Cys-Gly; Menaquinol 8; L-Malate; L-Valine; Ala-Gln; Cd2+; L-alanylglycine; Ala-Leu; L-Methionine S-oxide; L-Glutamate; GLUM; Pb; L-Methionine; PAN; CO2; Succinate; Gly-Tyr; L-Arginine; Galactose; (R)-3-Hydroxybutanoate; ala-L-asp-L; Gly-Leu; ala-L-glu-L; gly-glu-L; met-L-ala-L; ocdca; L-Tyrosine; Palmitate; L-Tryptophan; Xylose; L-Leucine; 4-Hydroxy-benzylalcohol; D-Ribose; gly-pro-L; Myristic acid; PPi; Putrescine; TRHL; L-Proline; 2-keto-3-deoxygluconate; Melibiose; Salicin; L-Isoleucine; Dulcose; D-Mannose; L-Lactate; HYXN; L-Asparagine; Formate; ala-L-Thr-L; gly-asn-L; D-Fructose; 2-Demethylmenaquinone 8.
Boundary reactions, extracellular space, both ways: Ca2+; O2; H+; Sulfate; Mn2+; Cl-; fe3; K+; Co2+; Phosphate; Cu2+; Zn2+; Mg; D-Glucose; NH3; Na+; H2O.
Boundary reactions, cytosol, leaves the system: Biomass; glycogen(n-1).